Pathway: Citrate cycle (TCA cycle) - Bifidobacterium animalis subsp. lactis CNCM I-2494
KEGG pathway bnm00020
Organism: Bifidobacterium animalis subsp. lactis CNCM I-2494 (Prokaryotes > Bacteria > Actinomycetota > Bifidobacterium)
Derived from the reference map by orthology, which does not show that the pathway is active here.
Class: Metabolism > Carbohydrate metabolism

The citrate cycle (TCA cycle, Krebs cycle) is an important aerobic pathway for the final steps of the oxidation of carbohydrates and fatty acids. The cycle starts with acetyl-CoA, the activated form of acetate, derived from glycolysis and pyruvate oxidation for carbohydrates and from beta oxidation of fatty acids. The two-carbon acetyl group in acetyl-CoA is transferred to the four-carbon compound of oxaloacetate to form the six-carbon compound of citrate. In a series of reactions two carbons in citrate are oxidized to CO2 and the reaction pathway supplies NADH for use in the oxidative phosphorylation and other metabolic processes. The pathway also supplies important precursor metabolites including 2-oxoglutarate. At the end of the cycle the remaining four-carbon part is transformed back to oxaloacetate. According to the genome sequence data, many organisms seem to lack genes for the full cycle, but contain genes for specific segments.

## Citrate cycle, first carbon oxidation, oxaloacetate => 2-oxoglutarate (module M00010, complete in this genome)
(1) Oxaloacetate + Acetyl-CoA <=> Citrate. Citrate + CoA <=> Acetyl-CoA + H2O + Oxaloacetate (R00351, EC 2.3.3.1). Catalysed by citrate synthase: BALAC2494_00587.
(2) Citrate <=> Isocitrate. Citrate <=> cis-Aconitate + H2O (R01325, EC 4.2.1.3). Catalysed by aconitate hydratase: BALAC2494_00108. Then: Isocitrate <=> cis-Aconitate + H2O (R01900, EC 4.2.1.3). Catalysed by aconitate hydratase: BALAC2494_00108. Alternatively: Citrate <=> Isocitrate (R01324, EC 4.2.1.3). Catalysed by aconitate hydratase: BALAC2494_00108.
(3) Isocitrate => 2-Oxoglutarate. Isocitrate + NADP+ <=> Oxalosuccinate + NADPH + H+ (R01899, EC 1.1.1.42). Catalysed by isocitrate dehydrogenase: BALAC2494_00362. Then: Oxalosuccinate <=> 2-Oxoglutarate + CO2 (R00268, EC 1.1.1.42). Catalysed by isocitrate dehydrogenase: BALAC2494_00362. Alternatively: Isocitrate + NADP+ <=> 2-Oxoglutarate + CO2 + NADPH + H+ (R00267, EC 1.1.1.42). Catalysed by isocitrate dehydrogenase: BALAC2494_00362.

## Citrate cycle (TCA cycle, Krebs cycle) (module M00009, partly present)
(1) Acetyl-CoA + Oxaloacetate <=> Citrate. Reaction R00351 (BALAC2494_00587), as in step 1 of module M00010.
(2) Citrate <=> Isocitrate. Reaction R01325 (BALAC2494_00108), as in step 2 of module M00010. Then: Reaction R01900 (BALAC2494_00108), as in step 2 of module M00010. Alternatively: Reaction R01324 (BALAC2494_00108), as in step 2 of module M00010.
(3) Isocitrate => 2-Oxoglutarate. Reaction R01899 (BALAC2494_00362), as in step 3 of module M00010. Then: Reaction R00268 (BALAC2494_00362), as in step 3 of module M00010. Alternatively: Reaction R00267 (BALAC2494_00362), as in step 3 of module M00010.
(4) 2-Oxoglutarate + Enzyme N6-(lipoyl)lysine => [Dihydrolipoyllysine-residue succinyltransferase] S-succinyldihydrolipoyllysine. Reaction R00621 then R03316 or R01700. No gene is listed for this step.
(5) [Dihydrolipoyllysine-residue succinyltransferase] S-succinyldihydrolipoyllysine <=> Succinyl-CoA + Enzyme N6-(dihydrolipoyl)lysine. Reaction R02570. No gene is listed for this step.
(6) Enzyme N6-(dihydrolipoyl)lysine <=> Enzyme N6-(lipoyl)lysine. Enzyme N6-(dihydrolipoyl)lysine + NAD+ <=> Enzyme N6-(lipoyl)lysine + NADH + H+ (R07618, EC 1.8.1.4). Catalysed by dihydrolipoyl dehydrogenase: BALAC2494_00423.
(7) Succinyl-CoA <=> Succinate. ATP + Succinate + CoA <=> ADP + Orthophosphate + Succinyl-CoA (R00405, EC 6.2.1.5). Catalysed by succinyl-CoA synthetase alpha subunit: BALAC2494_00306; succinyl-CoA synthetase beta subunit: BALAC2494_00305.
(8) Succinate <=> Fumarate. Quinone + Succinate <=> Hydroquinone + Fumarate (R02164, EC 1.3.5.1). Catalysed by succinate dehydrogenase flavoprotein subunit: BALAC2494_00175; succinate dehydrogenase iron-sulfur subunit: BALAC2494_00174.
(9) Fumarate <=> (S)-Malate. Reaction R01082. No gene is listed for this step.
(10) (S)-Malate => Oxaloacetate. Reaction R00342 or R00361. No gene is listed for this step.

## Compounds on the reference map, across all species
Pyruvate; Acetyl-CoA; 2-Oxoglutarate; Oxaloacetate; Succinate; Thiamin diphosphate; Phosphoenolpyruvate; Succinyl-CoA; Fumarate; (S)-Malate; Citrate; Isocitrate; cis-Aconitate; 2-(alpha-Hydroxyethyl)thiamine diphosphate; Oxalosuccinate; 3-Carboxy-1-hydroxypropyl-ThPP; Enzyme N6-(lipoyl)lysine; Enzyme N6-(dihydrolipoyl)lysine; [Dihydrolipoyllysine-residue succinyltransferase] S-succinyldihydrolipoyllysine; [Dihydrolipoyllysine-residue acetyltransferase] S-acetyldihydrolipoyllysine

## Modules complete in this genome
* Citrate cycle, first carbon oxidation, oxaloacetate => 2-oxoglutarate (M00010)

## Related pathways
* Glycolysis / Gluconeogenesis; Ascorbate and aldarate metabolism; Fatty acid biosynthesis; Fatty acid degradation; Oxidative phosphorylation; Arginine biosynthesis; Alanine, aspartate and glutamate metabolism; Valine, leucine and isoleucine degradation; Tyrosine metabolism; D-Amino acid metabolism; Glyoxylate and dicarboxylate metabolism
